Biosynthesis of secondary metabolites - Pseudomonas aeruginosa RP73 (part 1 of 3)
KEGG pathway prp01110
Organism: Pseudomonas aeruginosa RP73 (Prokaryotes > Bacteria > other Gammaproteobacteria > Pseudomonas)
Projected from a reference pathway through KEGG orthologs, so not all of it need apply to this organism.
Class: Pathway map

[Valine/isoleucine biosynthesis, pyruvate => valine / 2-oxobutanoate => isoleucine (module M00019, complete in this genome)]
(1) Pyruvate <=> (S)-2-Acetolactate. (S)-2-Acetolactate + CO2 <=> 2 Pyruvate (R00226, EC 2.2.1.6). Catalysed by acetolactate synthase I/II/III large subunit: M062_07610, M062_10600, M062_22030, M062_24760; acetolactate synthase I/III small subunit: M062_24755.
(2) (S)-2-Acetolactate <=> 3-Hydroxy-3-methyl-2-oxobutanoic acid (R05071, EC 1.1.1.86). Catalysed by ketol-acid reductoisomerase: M062_24750.
(3) 3-Hydroxy-3-methyl-2-oxobutanoic acid <=> (R)-2,3-Dihydroxy-3-methylbutanoate. (R)-2,3-Dihydroxy-3-methylbutanoate + NADP+ <=> 3-Hydroxy-3-methyl-2-oxobutanoic acid + NADPH + H+ (R04440, EC 1.1.1.86). Catalysed by ketol-acid reductoisomerase: M062_24750.
- Alternative to steps 2-3: (S)-2-Acetolactate => (R)-2,3-Dihydroxy-3-methylbutanoate. (R)-2,3-Dihydroxy-3-methylbutanoate + NADP+ <=> (S)-2-Acetolactate + NADPH + H+ (R04439, EC 1.1.1.86). Catalysed by ketol-acid reductoisomerase: M062_24750.
(4) (R)-2,3-Dihydroxy-3-methylbutanoate <=> 3-Methyl-2-oxobutanoic acid. (R)-2,3-Dihydroxy-3-methylbutanoate <=> 3-Methyl-2-oxobutanoic acid + H2O (R04441, EC 4.2.1.9). Catalysed by dihydroxy-acid dehydratase: M062_01765.
(5) 3-Methyl-2-oxobutanoic acid <=> L-Valine. L-Valine + 2-Oxoglutarate <=> 3-Methyl-2-oxobutanoic acid + L-Glutamate (R01214, EC 2.6.1.42). Catalysed by branched-chain amino acid aminotransferase: M062_26425.
(6) New starting compound: 2-Oxobutanoate <=> (S)-2-Aceto-2-hydroxybutanoate. Pyruvate + 2-Oxobutanoate <=> (S)-2-Aceto-2-hydroxybutanoate + CO2 (R08648, EC 2.2.1.6). Catalysed by acetolactate synthase I/II/III large subunit: M062_07610, M062_10600, M062_22030, M062_24760; acetolactate synthase I/III small subunit: M062_24755.
(7) (S)-2-Aceto-2-hydroxybutanoate <=> (R)-3-Hydroxy-3-methyl-2-oxopentanoate (R05069, EC 1.1.1.86). Catalysed by ketol-acid reductoisomerase: M062_24750.
(8) (R)-3-Hydroxy-3-methyl-2-oxopentanoate <=> (R)-2,3-Dihydroxy-3-methylpentanoate. (R)-2,3-Dihydroxy-3-methylpentanoate + NADP+ <=> (R)-3-Hydroxy-3-methyl-2-oxopentanoate + NADPH + H+ (R05068, EC 1.1.1.86). Catalysed by ketol-acid reductoisomerase: M062_24750.
(9) (R)-2,3-Dihydroxy-3-methylpentanoate <=> (S)-3-Methyl-2-oxopentanoic acid. (R)-2,3-Dihydroxy-3-methylpentanoate <=> (S)-3-Methyl-2-oxopentanoic acid + H2O (R05070, EC 4.2.1.9). Catalysed by dihydroxy-acid dehydratase: M062_01765.
(10) (S)-3-Methyl-2-oxopentanoic acid <=> L-Isoleucine. L-Isoleucine + 2-Oxoglutarate <=> (S)-3-Methyl-2-oxopentanoic acid + L-Glutamate (R02199, EC 2.6.1.42). Catalysed by branched-chain amino acid aminotransferase: M062_26425.

[Heme biosynthesis, plants and bacteria, glutamate => heme (module M00121, complete in this genome)]
(1) L-Glutamate <=> L-Glutamyl-tRNA(Glu). tRNA(Glu) + L-Glutamate + ATP <=> L-Glutamyl-tRNA(Glu) + Diphosphate + AMP (R05578, EC 6.1.1.17). Catalysed by glutamyl-tRNA synthetase: M062_16765.
(2) L-Glutamyl-tRNA(Glu) <=> (S)-4-Amino-5-oxopentanoate. L-Glutamyl-tRNA(Glu) + NADPH + H+ <=> (S)-4-Amino-5-oxopentanoate + tRNA(Glu) + NADP+ (R04109, EC 1.2.1.70). Catalysed by glutamyl-tRNA reductase: M062_24570.
(3) (S)-4-Amino-5-oxopentanoate <=> 5-Aminolevulinate. 5-Aminolevulinate <=> (S)-4-Amino-5-oxopentanoate (R02272, EC 5.4.3.8). Catalysed by glutamate-1-semialdehyde 2,1-aminomutase: M062_21020, M062_21560, M062_29080.
(4) 5-Aminolevulinate <=> Porphobilinogen. 2 5-Aminolevulinate <=> Porphobilinogen + 2 H2O (R00036, EC 4.2.1.24). Catalysed by porphobilinogen synthase: M062_27635.
(5) Porphobilinogen <=> Hydroxymethylbilane. 4 Porphobilinogen + H2O <=> Hydroxymethylbilane + 4 Ammonia (R00084, EC 2.5.1.61). Catalysed by hydroxymethylbilane synthase: M062_27725.
(6) Hydroxymethylbilane <=> Uroporphyrinogen III. Hydroxymethylbilane <=> Uroporphyrinogen III + H2O (R03165, EC 4.2.1.75). Catalysed by uroporphyrinogen-III synthase: M062_27720.
(7) Uroporphyrinogen III <=> Coproporphyrinogen III. Uroporphyrinogen III <=> Coproporphyrinogen III + 4 CO2 (R03197, EC 4.1.1.37). Catalysed by uroporphyrinogen decarboxylase: hemE (M062_26530).
(8) Coproporphyrinogen III <=> Protoporphyrinogen IX. Coproporphyrinogen III + Oxygen <=> Protoporphyrinogen IX + 2 CO2 + 2 H2O (R03220, EC 1.3.3.3). Catalysed by coproporphyrinogen III oxidase: M062_00115. Alternatively: Coproporphyrinogen III + 2 S-Adenosyl-L-methionine <=> Protoporphyrinogen IX + 2 CO2 + 2 L-Methionine + 2 5'-Deoxyadenosine (R06895, EC 1.3.98.3). Catalysed by oxygen-independent coproporphyrinogen III oxidase: M062_08255.
(9) Protoporphyrinogen IX => Protoporphyrin. Protoporphyrinogen IX + 3 Acceptor <=> Protoporphyrin + 3 Reduced acceptor (R12605, EC 1.3.99.-). Catalysed by protoporphyrinogen IX oxidase: M062_03220.
(10) Protoporphyrin <=> Heme. Protoporphyrin + Fe2+ <=> Heme + 2 H+ (R00310, EC 4.98.1.1). Catalysed by protoporphyrin/coproporphyrin ferrochelatase: M062_24515.

[Riboflavin biosynthesis, plants and bacteria, GTP => riboflavin/FMN/FAD (module M00125, complete in this genome)]
(1) GTP <=> 2,5-Diamino-6-(5-phospho-D-ribosylamino)pyrimidin-4(3H)-one. GTP + 4 H2O <=> Formate + 2,5-Diamino-6-(5-phospho-D-ribosylamino)pyrimidin-4(3H)-one + 2 Orthophosphate (R00425, EC 3.5.4.25). Catalysed by GTP cyclohydrolase II: M062_21355; 3,4-dihydroxy 2-butanone 4-phosphate synthase / GTP cyclohydrolase II: M062_21390.
(2) 2,5-Diamino-6-(5-phospho-D-ribosylamino)pyrimidin-4(3H)-one <=> 5-Amino-6-(5'-phosphoribosylamino)uracil. 2,5-Diamino-6-(5-phospho-D-ribosylamino)pyrimidin-4(3H)-one + H2O <=> 5-Amino-6-(5'-phosphoribosylamino)uracil + Ammonia (R03459, EC 3.5.4.26). Catalysed by diaminohydroxyphosphoribosylaminopyrimidine deaminase / 5-amino-6-(5-phosphoribosylamino)uracil reductase: ribD (M062_21400).
(3) 5-Amino-6-(5'-phosphoribosylamino)uracil <=> 5-Amino-6-(5'-phospho-D-ribitylamino)uracil. 5-Amino-6-(5'-phospho-D-ribitylamino)uracil + NADP+ <=> 5-Amino-6-(5'-phosphoribosylamino)uracil + NADPH + H+ (R03458, EC 1.1.1.193). Catalysed by diaminohydroxyphosphoribosylaminopyrimidine deaminase / 5-amino-6-(5-phosphoribosylamino)uracil reductase: ribD.
(4) 5-Amino-6-(5'-phospho-D-ribitylamino)uracil <=> 5-Amino-6-(1-D-ribitylamino)uracil. 5-Amino-6-(5'-phospho-D-ribitylamino)uracil + H2O <=> 5-Amino-6-(1-D-ribitylamino)uracil + Orthophosphate (R07280, EC 3.1.3.104). Catalysed by FMN hydrolase / 5-amino-6-(5-phospho-D-ribitylamino)uracil phosphatase: M062_27830.
(5) New starting compound: D-Ribulose 5-phosphate <=> L-3,4-Dihydroxybutan-2-one 4-phosphate. D-Ribulose 5-phosphate <=> L-3,4-Dihydroxybutan-2-one 4-phosphate + Formate (R07281, EC 4.1.99.12). Catalysed by 3,4-dihydroxy 2-butanone 4-phosphate synthase / GTP cyclohydrolase II: M062_21390.
(6) 5-Amino-6-(1-D-ribitylamino)uracil + L-3,4-Dihydroxybutan-2-one 4-phosphate <=> 6,7-Dimethyl-8-(D-ribityl)lumazine. 5-Amino-6-(1-D-ribitylamino)uracil + L-3,4-Dihydroxybutan-2-one 4-phosphate <=> 6,7-Dimethyl-8-(D-ribityl)lumazine + 2 H2O + Orthophosphate (R04457, EC 2.5.1.78). Catalysed by 6,7-dimethyl-8-ribityllumazine synthase: ribH (M062_21385).
(7) 6,7-Dimethyl-8-(D-ribityl)lumazine <=> Riboflavin. 2 6,7-Dimethyl-8-(D-ribityl)lumazine <=> Riboflavin + 5-Amino-6-(1-D-ribitylamino)uracil (R00066, EC 2.5.1.9). Catalysed by riboflavin synthase: M062_21395.
(8) Riboflavin <=> FMN. ATP + Riboflavin <=> ADP + FMN (R00549, EC 2.7.1.26). Catalysed by riboflavin kinase / FMN adenylyltransferase: M062_24015.
(9) FMN <=> FAD. ATP + FMN <=> Diphosphate + FAD (R00161, EC 2.7.7.2). Catalysed by riboflavin kinase / FMN adenylyltransferase: M062_24015.

[Histidine biosynthesis, PRPP => histidine (module M00026, complete in this genome)]
(1) 5-Phospho-alpha-D-ribose 1-diphosphate <=> 1-(5-Phospho-D-ribosyl)-ATP. 1-(5-Phospho-D-ribosyl)-ATP + Diphosphate <=> ATP + 5-Phospho-alpha-D-ribose 1-diphosphate (R01071, EC 2.4.2.17). Catalysed by ATP phosphoribosyltransferase: hisG (M062_23430); ATP phosphoribosyltransferase regulatory subunit: hisZ (M062_26050).
(2) 1-(5-Phospho-D-ribosyl)-ATP <=> Phosphoribosyl-AMP. 1-(5-Phospho-D-ribosyl)-ATP + H2O <=> Phosphoribosyl-AMP + Diphosphate (R04035, EC 3.6.1.31). Catalysed by phosphoribosyl-ATP pyrophosphohydrolase: M062_26695.
(3) Phosphoribosyl-AMP <=> 5-(5-Phospho-D-ribosylaminoformimino)-1-(5-phosphoribosyl)-imidazole-4-carboxamide. Phosphoribosyl-AMP + H2O <=> 5-(5-Phospho-D-ribosylaminoformimino)-1-(5-phosphoribosyl)-imidazole-4-carboxamide (R04037, EC 3.5.4.19). Catalysed by phosphoribosyl-AMP cyclohydrolase: hisI (M062_26690).
(4) 5-(5-Phospho-D-ribosylaminoformimino)-1-(5-phosphoribosyl)-imidazole-4-carboxamide <=> N-(5'-Phospho-D-1'-ribulosylformimino)-5-amino-1-(5''-phospho-D-ribosyl)-4-imidazolecarboxamide (R04640, EC 5.3.1.16). Catalysed by phosphoribosylformimino-5-aminoimidazole carboxamide ribotide isomerase: M062_27055.
(5) N-(5'-Phospho-D-1'-ribulosylformimino)-5-amino-1-(5''-phospho-D-ribosyl)-4-imidazolecarboxamide <=> D-erythro-1-(Imidazol-4-yl)glycerol 3-phosphate. N-(5'-Phospho-D-1'-ribulosylformimino)-5-amino-1-(5''-phospho-D-ribosyl)-4-imidazolecarboxamide + L-Glutamine <=> D-erythro-1-(Imidazol-4-yl)glycerol 3-phosphate + 1-(5'-Phosphoribosyl)-5-amino-4-imidazolecarboxamide + L-Glutamate (R04558, EC 4.3.2.10). Catalysed by imidazole glycerol-phosphate synthase subunit HisF: M062_27050; imidazole glycerol-phosphate synthase subunit HisH: hisH (M062_27065).
(6) D-erythro-1-(Imidazol-4-yl)glycerol 3-phosphate <=> 3-(Imidazol-4-yl)-2-oxopropyl phosphate. D-erythro-1-(Imidazol-4-yl)glycerol 3-phosphate <=> 3-(Imidazol-4-yl)-2-oxopropyl phosphate + H2O (R03457, EC 4.2.1.19). Catalysed by imidazoleglycerol-phosphate dehydratase: hisB (M062_27070).
(7) 3-(Imidazol-4-yl)-2-oxopropyl phosphate <=> L-Histidinol phosphate. L-Histidinol phosphate + 2-Oxoglutarate <=> 3-(Imidazol-4-yl)-2-oxopropyl phosphate + L-Glutamate (R03243, EC 2.6.1.9). Catalysed by histidinol-phosphate aminotransferase: M062_13160, M062_16905, M062_23420.
(8) L-Histidinol phosphate <=> L-Histidinol. Reaction R03013. No gene is listed for this step.
(9) L-Histidinol <=> L-Histidinal. L-Histidinol + NAD+ <=> L-Histidinal + NADH + H+ (R03012, EC 1.1.1.23). Catalysed by histidinol dehydrogenase: M062_23425.
(10) L-Histidinal <=> L-Histidine. L-Histidinal + H2O + NAD+ <=> L-Histidine + NADH + H+ (R01163, EC 1.1.1.23). Catalysed by histidinol dehydrogenase: M062_23425.

[Ubiquinone biosynthesis, prokaryotes, chorismate (+ polyprenyl-PP) => ubiquinol (module M00117, complete in this genome)]
(1) Chorismate <=> 4-Hydroxybenzoate. 4-Hydroxybenzoate + Pyruvate <=> Chorismate (R01302, EC 4.1.3.40). Catalysed by chorismate lyase: M062_28210.
(2) 4-Hydroxybenzoate + all-trans-Polyprenyl diphosphate <=> 4-Hydroxy-3-polyprenylbenzoate. all-trans-Polyprenyl diphosphate + 4-Hydroxybenzoate <=> 4-Hydroxy-3-polyprenylbenzoate + Diphosphate (R05000, EC 2.5.1.39). Catalysed by 4-hydroxybenzoate polyprenyltransferase: ubiA (M062_28215).
(3) 4-Hydroxy-3-polyprenylbenzoate <=> 2-Polyprenylphenol. 2-Polyprenylphenol + CO2 <=> 4-Hydroxy-3-polyprenylbenzoate (R04985, EC 4.1.1.98). Catalysed by 4-hydroxy-3-polyprenylbenzoate decarboxylase: M062_27605; flavin prenyltransferase: M062_21220.
(4) 2-Polyprenylphenol <=> 2-Polyprenyl-6-hydroxyphenol. 2-Polyprenylphenol + NADPH + H+ + Oxygen <=> 2-Polyprenyl-6-hydroxyphenol + NADP+ + H2O (R08768, EC 1.14.13.240). Catalysed by 2-polyprenylphenol 6-hydroxylase: M062_27525.
(5) 2-Polyprenyl-6-hydroxyphenol <=> 2-Polyprenyl-6-methoxyphenol. 2-Polyprenyl-6-hydroxyphenol + S-Adenosyl-L-methionine <=> 2-Polyprenyl-6-methoxyphenol + S-Adenosyl-L-homocysteine (R08769, EC 2.1.1.222). Catalysed by 2-polyprenyl-6-hydroxyphenyl methylase / 3-demethylubiquinone-9 3-methyltransferase: M062_16935.
(6) 2-Polyprenyl-6-methoxyphenol <=> 2-Methoxy-6-all-trans-polyprenyl-1,4-benzoquinol. 2-Polyprenyl-6-methoxyphenol + Oxygen <=> 2-Methoxy-6-all-trans-polyprenyl-1,4-benzoquinol + H2O (R12658, EC 1.14.13.-). Catalysed by 2-octaprenyl-6-methoxyphenol hydroxylase: M062_27535.
(7) 2-Methoxy-6-all-trans-polyprenyl-1,4-benzoquinol <=> 5-Methoxy-2-methyl-3-(all-trans-polyprenyl)benzene-1,4-diol. S-Adenosyl-L-methionine + 2-Methoxy-6-all-trans-polyprenyl-1,4-benzoquinol <=> S-Adenosyl-L-homocysteine + 5-Methoxy-2-methyl-3-(all-trans-polyprenyl)benzene-1,4-diol (R09737, EC 2.1.1.201). Catalysed by demethylmenaquinone methyltransferase / 2-methoxy-6-polyprenyl-1,4-benzoquinol methylase: ubiE (M062_26675).
(8) 5-Methoxy-2-methyl-3-(all-trans-polyprenyl)benzene-1,4-diol <=> 3-Demethylubiquinol. 5-Methoxy-2-methyl-3-(all-trans-polyprenyl)benzene-1,4-diol + Reduced acceptor + Oxygen <=> 3-Demethylubiquinol + Acceptor + H2O (R12067, EC 1.14.99.60). Catalysed by 3-demethoxyubiquinol 3-hydroxylase: M062_03190.
(9) 3-Demethylubiquinol <=> Ubiquinol. S-Adenosyl-L-methionine + 3-Demethylubiquinol <=> S-Adenosyl-L-homocysteine + Ubiquinol (R12657, EC 2.1.1.64). Catalysed by 2-polyprenyl-6-hydroxyphenyl methylase / 3-demethylubiquinone-9 3-methyltransferase: M062_16935.

[Siroheme biosynthesis, glutamyl-tRNA => siroheme (module M00846, complete in this genome)]
(1) L-Glutamyl-tRNA(Glu) <=> (S)-4-Amino-5-oxopentanoate. Reaction R04109 (M062_24570), as in step 2 of module M00121.
(2) (S)-4-Amino-5-oxopentanoate <=> 5-Aminolevulinate. Reaction R02272 (M062_21020, M062_21560, M062_29080), as in step 3 of module M00121.
(3) 5-Aminolevulinate <=> Porphobilinogen. Reaction R00036 (M062_27635), as in step 4 of module M00121.
(4) Porphobilinogen <=> Hydroxymethylbilane. Reaction R00084 (M062_27725), as in step 5 of module M00121.
(5) Hydroxymethylbilane <=> Uroporphyrinogen III. Reaction R03165 (M062_27720), as in step 6 of module M00121.
(6) Uroporphyrinogen III <=> Precorrin 2. 2 S-Adenosyl-L-methionine + Uroporphyrinogen III <=> 2 S-Adenosyl-L-homocysteine + Precorrin 2 (R03194, EC 2.1.1.107). Catalysed by uroporphyrin-III C-methyltransferase / precorrin-2 dehydrogenase / sirohydrochlorin ferrochelatase: M062_13875; uroporphyrin-III C-methyltransferase: M062_02550, M062_09270; uroporphyrin-III C-methyltransferase: M062_27715.
(7) Precorrin 2 <=> Sirohydrochlorin. Precorrin 2 + NAD+ <=> Sirohydrochlorin + NADH + H+ (R03947, EC 1.3.1.76). Catalysed by uroporphyrin-III C-methyltransferase / precorrin-2 dehydrogenase / sirohydrochlorin ferrochelatase: M062_13875.
(8) Sirohydrochlorin <=> Siroheme. Siroheme + 2 H+ <=> Fe2+ + Sirohydrochlorin (R02864, EC 4.99.1.4). Catalysed by uroporphyrin-III C-methyltransferase / precorrin-2 dehydrogenase / sirohydrochlorin ferrochelatase: M062_13875.

[Pyocyanine biosynthesis, chorismate => pyocyanine (module M00835, complete in this genome)]
(1) Chorismate <=> 2-Amino-2-deoxyisochorismate. 2-Amino-2-deoxyisochorismate + L-Glutamate <=> Chorismate + L-Glutamine (R08956, EC 2.6.1.86). Catalysed by 2-amino-4-deoxychorismate synthase: M062_22200.
(2) 2-Amino-2-deoxyisochorismate <=> (5S,6S)-6-Amino-5-hydroxycyclohexa-1,3-diene-1-carboxylate. 2-Amino-2-deoxyisochorismate + H2O <=> (5S,6S)-6-Amino-5-hydroxycyclohexa-1,3-diene-1-carboxylate + Pyruvate (R11463, EC 3.3.2.15). Catalysed by trans-2,3-dihydro-3-hydroxyanthranilic acid synthase: M062_22195.
(3) (5S,6S)-6-Amino-5-hydroxycyclohexa-1,3-diene-1-carboxylate <=> (1R,6S)-6-Amino-5-oxocyclohex-2-ene-1-carboxylate (R09707, EC 5.3.3.17). Catalysed by trans-2,3-dihydro-3-hydroxyanthranilate isomerase: M062_09940, M062_22205.
(4) (1R,6S)-6-Amino-5-oxocyclohex-2-ene-1-carboxylate <=> (1R,5aS,6R)-4a-Hydroxy-1,4,4a,5,5a,6,9,10a-octahydrophenazine-1,6-dicarboxylate. 2 (1R,6S)-6-Amino-5-oxocyclohex-2-ene-1-carboxylate <=> (1R,5aS,6R)-4a-Hydroxy-1,4,4a,5,5a,6,9,10a-octahydrophenazine-1,6-dicarboxylate + H2O (R11568). Catalysed by phenazine biosynthesis protein: M062_09925, M062_09930, M062_22180, M062_22185.
(5) (1R,5aS,6R)-4a-Hydroxy-1,4,4a,5,5a,6,9,10a-octahydrophenazine-1,6-dicarboxylate <=> (1R,6R)-1,4,5,5a,6,9-Hexahydrophenazine-1,6-dicarboxylate. (1R,5aS,6R)-4a-Hydroxy-1,4,4a,5,5a,6,9,10a-octahydrophenazine-1,6-dicarboxylate <=> (1R,6R)-1,4,5,5a,6,9-Hexahydrophenazine-1,6-dicarboxylate + H2O (R11569). Catalysed by phenazine biosynthesis protein: M062_09925, M062_09930, M062_22180, M062_22185.
(6) (1R,6R)-1,4,5,5a,6,9-Hexahydrophenazine-1,6-dicarboxylate => (1R,10aS)-1,4,10,10a-Tetrahydrophenazine-1-carboxylate. (1R,6R)-1,4,5,5a,6,9-Hexahydrophenazine-1,6-dicarboxylate + Oxygen <=> (1R,10aS)-1,4,10,10a-Tetrahydrophenazine-1-carboxylate + Hydrogen peroxide + CO2 (R11570). Non-enzymatic.
(7) (1R,10aS)-1,4,10,10a-Tetrahydrophenazine-1-carboxylate <=> (10aS)-10,10a-Dihydrophenazine-1-carboxylate. (1R,10aS)-1,4,10,10a-Tetrahydrophenazine-1-carboxylate + Oxygen <=> (10aS)-10,10a-Dihydrophenazine-1-carboxylate + Hydrogen peroxide (R11491, EC 1.10.3.16). Catalysed by dihydrophenazinedicarboxylate synthase: M062_09945, M062_22210.
(8) (10aS)-10,10a-Dihydrophenazine-1-carboxylate <=> 5,10-Dihydrophenazine-1-carboxylate (R11576). Non-enzymatic.
(9) 5,10-Dihydrophenazine-1-carboxylate => Phenazine-1-carboxylate. 5,10-Dihydrophenazine-1-carboxylate + Oxygen <=> Phenazine-1-carboxylate + Hydrogen peroxide (R11577). Non-enzymatic.
(10) Phenazine-1-carboxylate <=> 5-Methylphenazine-1-carboxylate. S-Adenosyl-L-methionine + Phenazine-1-carboxylate + H+ <=> S-Adenosyl-L-homocysteine + 5-Methylphenazine-1-carboxylate (R11533, EC 2.1.1.327). Catalysed by phenazine-1-carboxylate N-methyltransferase: M062_22175.
(11) 5-Methylphenazine-1-carboxylate <=> Pyocyanine. 5-Methylphenazine-1-carboxylate + NADH + Oxygen <=> Pyocyanine + NAD+ + CO2 + H2O (R11346, EC 1.14.13.218). Catalysed by 5-methylphenazine-1-carboxylate 1-monooxygenase: M062_22220.

[Ubiquinone biosynthesis, O2-independent, prokaryotes, chorismate (+ polyprenyl-PP) => ubiquinol (module M00989, complete in this genome)]
(1) Chorismate <=> 4-Hydroxybenzoate. Reaction R01302 (M062_28210), as in step 1 of module M00117.
(2) 4-Hydroxybenzoate + all-trans-Polyprenyl diphosphate <=> 4-Hydroxy-3-polyprenylbenzoate. Reaction R05000 (ubiA), as in step 2 of module M00117.
(3) 4-Hydroxy-3-polyprenylbenzoate <=> 2-Polyprenylphenol. Reaction R04985 (M062_27605, M062_21220), as in step 3 of module M00117.
(4) 2-Polyprenylphenol <=> 2-Polyprenyl-6-hydroxyphenol. 2-Polyprenylphenol + Prephenate + Acceptor <=> 2-Polyprenyl-6-hydroxyphenol + Phenylpyruvate + CO2 + Reduced acceptor (R13439, EC 1.97.1.15). Catalysed by 2-(all-trans-polyprenyl)phenol 6-hydroxylase (prephenate) UbiU: M062_20700; 2-(all-trans-polyprenyl)phenol 6-hydroxylase (prephenate) UbiV: M062_20695.
(5) 2-Polyprenyl-6-hydroxyphenol <=> 2-Polyprenyl-6-methoxyphenol. Reaction R08769 (M062_16935), as in step 5 of module M00117.
(6) 2-Polyprenyl-6-methoxyphenol <=> 2-Methoxy-6-all-trans-polyprenyl-1,4-benzoquinol. 2-Polyprenyl-6-methoxyphenol + Prephenate + Acceptor <=> 2-Methoxy-6-all-trans-polyprenyl-1,4-benzoquinol + Phenylpyruvate + CO2 + Reduced acceptor (R13440, EC 1.97.1.15). Catalysed by 2-(all-trans-polyprenyl)phenol 6-hydroxylase (prephenate) UbiU: M062_20700; 2-(all-trans-polyprenyl)phenol 6-hydroxylase (prephenate) UbiV: M062_20695.
(7) 2-Methoxy-6-all-trans-polyprenyl-1,4-benzoquinol <=> 5-Methoxy-2-methyl-3-(all-trans-polyprenyl)benzene-1,4-diol. Reaction R09737 (ubiE), as in step 7 of module M00117.
(8) 5-Methoxy-2-methyl-3-(all-trans-polyprenyl)benzene-1,4-diol <=> 3-Demethylubiquinol. 5-Methoxy-2-methyl-3-(all-trans-polyprenyl)benzene-1,4-diol + Prephenate + Acceptor <=> 3-Demethylubiquinol + Phenylpyruvate + CO2 + Reduced acceptor (R13441, EC 1.97.1.15). Catalysed by 2-(all-trans-polyprenyl)phenol 6-hydroxylase (prephenate) UbiU: M062_20700; 2-(all-trans-polyprenyl)phenol 6-hydroxylase (prephenate) UbiV: M062_20695.
(9) 3-Demethylubiquinol <=> Ubiquinol. Reaction R12657 (M062_16935), as in step 9 of module M00117.

[PQS (Pseudomonas quinolone signal) biosynthesis, anthranilate (+ octanoyl-CoA) => HHQ => PQS (module M01065, complete in this genome)]
(1) Anthranilate <=> Anthraniloyl-CoA. ATP + Anthranilate + CoA <=> AMP + Diphosphate + Anthraniloyl-CoA (R00982, EC 6.2.1.32). Catalysed by anthranilate-CoA ligase: M062_05430.
(2) Anthraniloyl-CoA <=> S-Anthraniloyl-L-cysteinyl-protein. Anthraniloyl-CoA + L-Cysteinyl-protein <=> S-Anthraniloyl-L-cysteinyl-protein + CoA (R11586, EC 2.3.1.262). Catalysed by anthraniloyl-CoA anthraniloyltransferase: M062_05445.
(3) S-Anthraniloyl-L-cysteinyl-protein <=> (2-Aminobenzoyl)acetyl-CoA. S-Anthraniloyl-L-cysteinyl-protein + Malonyl-CoA <=> (2-Aminobenzoyl)acetyl-CoA + CO2 + S-Anthraniloyl-L-cysteinyl-protein (R11587, EC 2.3.1.262). Catalysed by anthraniloyl-CoA anthraniloyltransferase: M062_05445.
(4) (2-Aminobenzoyl)acetyl-CoA <=> (2-Aminobenzoyl)acetate. (2-Aminobenzoyl)acetyl-CoA + H2O <=> (2-Aminobenzoyl)acetate + CoA (R11542, EC 3.1.2.32). Catalysed by 2-aminobenzoylacetyl-CoA thioesterase: M062_05450.
(5) New starting compound: Octanoyl-CoA <=> S-Octanoyl-L-cysteinyl-protein. Octanoyl-CoA + L-Cysteinyl-protein <=> S-Octanoyl-L-cysteinyl-protein + CoA (R10590, EC 2.3.1.230). Catalysed by 2-heptyl-4(1H)-quinolone synthase subunit PqsB: M062_05435; 2-heptyl-4(1H)-quinolone synthase subunit PqsC: M062_05440.
(6) S-Octanoyl-L-cysteinyl-protein + (2-Aminobenzoyl)acetate <=> 1-(2-Aminophenyl)decane-1,3-dione. S-Octanoyl-L-cysteinyl-protein + (2-Aminobenzoyl)acetate <=> 1-(2-Aminophenyl)decane-1,3-dione + CO2 + L-Cysteinyl-protein (R11589, EC 2.3.1.230). Catalysed by 2-heptyl-4(1H)-quinolone synthase subunit PqsB: M062_05435; 2-heptyl-4(1H)-quinolone synthase subunit PqsC: M062_05440.
(7) 1-(2-Aminophenyl)decane-1,3-dione <=> 2-Heptyl-4(1H)-quinolone. 1-(2-Aminophenyl)decane-1,3-dione <=> 2-Heptyl-4(1H)-quinolone + H2O (R11590, EC 2.3.1.230). Catalysed by 2-heptyl-4(1H)-quinolone synthase subunit PqsB: M062_05435; 2-heptyl-4(1H)-quinolone synthase subunit PqsC: M062_05440.
(8) 2-Heptyl-4(1H)-quinolone <=> 2-Heptyl-3-hydroxy-quinolone. 2-Heptyl-4(1H)-quinolone + NADH + H+ + Oxygen <=> 2-Heptyl-3-hydroxy-quinolone + NAD+ + H2O (R10467, EC 1.14.13.182). Catalysed by 2-heptyl-3-hydroxy-4(1H)-quinolone synthase: M062_13750.

[Shikimate pathway, phosphoenolpyruvate + erythrose-4P => chorismate (module M00022, complete in this genome)]
(1) Phosphoenolpyruvate + D-Erythrose 4-phosphate <=> 2-Dehydro-3-deoxy-D-arabino-heptonate 7-phosphate. Phosphoenolpyruvate + D-Erythrose 4-phosphate + H2O <=> 2-Dehydro-3-deoxy-D-arabino-heptonate 7-phosphate + Orthophosphate (R01826, EC 2.5.1.54). Catalysed by 3-deoxy-7-phosphoheptulonate synthase: M062_09130, M062_09935, M062_15240, M062_15755, M062_22190.
(2) 2-Dehydro-3-deoxy-D-arabino-heptonate 7-phosphate <=> 3-Dehydroquinate. 2-Dehydro-3-deoxy-D-arabino-heptonate 7-phosphate <=> 3-Dehydroquinate + Orthophosphate (R03083, EC 4.2.3.4). Catalysed by 3-dehydroquinate synthase: M062_26550.
(3) 3-Dehydroquinate <=> 3-Dehydroshikimate. 3-Dehydroquinate <=> 3-Dehydroshikimate + H2O (R03084, EC 4.2.1.10). Catalysed by 3-dehydroquinate dehydratase II: M062_01205, M062_25575.
(4) 3-Dehydroshikimate <=> Shikimate. Shikimate + NADP+ <=> 3-Dehydroshikimate + NADPH + H+ (R02413, EC 1.1.1.25). Catalysed by shikimate dehydrogenase: aroE (M062_00120).
(5) Shikimate <=> Shikimate 3-phosphate. ATP + Shikimate <=> ADP + Shikimate 3-phosphate (R02412, EC 2.7.1.71). Catalysed by shikimate kinase: aroK (M062_26555).
(6) Shikimate 3-phosphate <=> 5-O-(1-Carboxyvinyl)-3-phosphoshikimate. Phosphoenolpyruvate + Shikimate 3-phosphate <=> Orthophosphate + 5-O-(1-Carboxyvinyl)-3-phosphoshikimate (R03460, EC 2.5.1.19). Catalysed by cyclohexadieny/prephenate dehydrogenase / 3-phosphoshikimate 1-carboxyvinyltransferase: M062_16900.
(7) 5-O-(1-Carboxyvinyl)-3-phosphoshikimate <=> Chorismate. 5-O-(1-Carboxyvinyl)-3-phosphoshikimate <=> Chorismate + Orthophosphate (R01714, EC 4.2.3.5). Catalysed by chorismate synthase: M062_08940.

[Tryptophan biosynthesis, chorismate => tryptophan (module M00023, complete in this genome)]
(1) Chorismate <=> Anthranilate. Chorismate + Ammonia <=> Anthranilate + Pyruvate + H2O (R00985, EC 4.1.3.27). Catalysed by anthranilate synthase component I: M062_03060, M062_05455; anthranilate synthase component II: M062_03160, M062_05460. Alternatively: Chorismate + L-Glutamine <=> Anthranilate + Pyruvate + L-Glutamate (R00986, EC 4.1.3.27). Catalysed by anthranilate synthase component I: M062_03060, M062_05455; anthranilate synthase component II: M062_03160, M062_05460.
(2) Anthranilate <=> N-(5-Phospho-D-ribosyl)anthranilate. N-(5-Phospho-D-ribosyl)anthranilate + Diphosphate <=> Anthranilate + 5-Phospho-alpha-D-ribose 1-diphosphate (R01073, EC 2.4.2.18). Catalysed by anthranilate phosphoribosyltransferase: trpD (M062_03165).
(3) N-(5-Phospho-D-ribosyl)anthranilate <=> 1-(2-Carboxyphenylamino)-1-deoxy-D-ribulose 5-phosphate (R03509, EC 5.3.1.24). Catalysed by phosphoribosylanthranilate isomerase: M062_16640.
(4) 1-(2-Carboxyphenylamino)-1-deoxy-D-ribulose 5-phosphate <=> Indoleglycerol phosphate. 1-(2-Carboxyphenylamino)-1-deoxy-D-ribulose 5-phosphate <=> Indoleglycerol phosphate + CO2 + H2O (R03508, EC 4.1.1.48). Catalysed by indole-3-glycerol phosphate synthase: trpC (M062_03170).
(5) Indoleglycerol phosphate <=> L-Tryptophan. L-Serine + Indoleglycerol phosphate <=> L-Tryptophan + D-Glyceraldehyde 3-phosphate + H2O (R02722, EC 4.2.1.20). Catalysed by tryptophan synthase alpha chain: trpA (M062_00175); tryptophan synthase beta chain: M062_00180.

[Threonine biosynthesis, aspartate => homoserine => threonine (module M00018, complete in this genome)]
(1) L-Aspartate <=> 4-Phospho-L-aspartate. ATP + L-Aspartate <=> ADP + 4-Phospho-L-aspartate (R00480, EC 2.7.2.4). Catalysed by aspartate kinase: M062_04410.
(2) 4-Phospho-L-aspartate <=> L-Aspartate 4-semialdehyde. L-Aspartate 4-semialdehyde + Orthophosphate + NADP+ <=> 4-Phospho-L-aspartate + NADPH + H+ (R02291, EC 1.2.1.11). Catalysed by aspartate-semialdehyde dehydrogenase: M062_16660.
(3) L-Aspartate 4-semialdehyde <=> L-Homoserine. L-Homoserine + NAD+ <=> L-Aspartate 4-semialdehyde + NADH + H+ (R01773, EC 1.1.1.3). Catalysed by homoserine dehydrogenase: M062_19755. Alternatively: L-Homoserine + NADP+ <=> L-Aspartate 4-semialdehyde + NADPH + H+ (R01775, EC 1.1.1.3). Catalysed by homoserine dehydrogenase: M062_19755.
(4) L-Homoserine <=> O-Phospho-L-homoserine. ATP + L-Homoserine <=> ADP + O-Phospho-L-homoserine (R01771, EC 2.7.1.39). Catalysed by phosphoserine / homoserine phosphotransferase: thrH (M062_09165); homoserine kinase type II: M062_28940.
(5) O-Phospho-L-homoserine <=> L-Threonine. O-Phospho-L-homoserine + H2O <=> L-Threonine + Orthophosphate (R01466, EC 4.2.3.1). Catalysed by threonine synthase: M062_19750.

[Pantothenate biosynthesis, valine/L-aspartate => pantothenate (module M00119, complete in this genome)]
(1) L-Valine <=> 3-Methyl-2-oxobutanoic acid. Reaction R01214 (M062_26425), as in step 5 of module M00019.
(2) 3-Methyl-2-oxobutanoic acid <=> 2-Dehydropantoate. 5,10-Methylenetetrahydrofolate + 3-Methyl-2-oxobutanoic acid + H2O <=> Tetrahydrofolate + 2-Dehydropantoate (R01226, EC 2.1.2.11). Catalysed by 3-methyl-2-oxobutanoate hydroxymethyltransferase: M062_08520, M062_24930.
(3) 2-Dehydropantoate <=> (R)-Pantoate. (R)-Pantoate + NADP+ <=> 2-Dehydropantoate + NADPH + H+ (R02472, EC 1.1.1.169). Catalysed by 2-dehydropantoate 2-reductase: M062_09140, M062_23170.
(4) New starting compound: L-Aspartate <=> beta-Alanine. L-Aspartate <=> beta-Alanine + CO2 (R00489, EC 4.1.1.11). Catalysed by aspartate 1-decarboxylase: M062_24940.
(5) (R)-Pantoate + beta-Alanine <=> Pantothenate. ATP + (R)-Pantoate + beta-Alanine <=> AMP + Diphosphate + Pantothenate (R02473, EC 6.3.2.1). Catalysed by pantoate--beta-alanine ligase: panC (M062_24935).

[Leucine biosynthesis, 2-oxoisovalerate => 2-oxoisocaproate (module M00432, complete in this genome)]
(1) 3-Methyl-2-oxobutanoic acid + Acetyl-CoA <=> alpha-Isopropylmalate. alpha-Isopropylmalate + CoA <=> Acetyl-CoA + 3-Methyl-2-oxobutanoic acid + H2O (R01213, EC 2.3.3.13). Catalysed by 2-isopropylmalate synthase: M062_06600, M062_20045.
(2) alpha-Isopropylmalate <=> (2R,3S)-3-Isopropylmalate. alpha-Isopropylmalate <=> 2-Isopropylmaleate + H2O (R03968, EC 4.2.1.33). Catalysed by 3-isopropylmalate/(R)-2-methylmalate dehydratase large subunit: M062_16680; 3-isopropylmalate/(R)-2-methylmalate dehydratase small subunit: M062_16675. Then: (2R,3S)-3-Isopropylmalate <=> 2-Isopropylmaleate + H2O (R04001, EC 4.2.1.33). Catalysed by 3-isopropylmalate/(R)-2-methylmalate dehydratase large subunit: M062_16680; 3-isopropylmalate/(R)-2-methylmalate dehydratase small subunit: M062_16675.
(3) (2R,3S)-3-Isopropylmalate => 4-Methyl-2-oxopentanoate. (2R,3S)-3-Isopropylmalate + NAD+ <=> (2S)-2-Isopropyl-3-oxosuccinate + NADH + H+ (R04426, EC 1.1.1.85). Catalysed by 3-isopropylmalate dehydrogenase: M062_16665. Then: 4-Methyl-2-oxopentanoate + CO2 <=> (2S)-2-Isopropyl-3-oxosuccinate (R01652). Non-enzymatic.

[dTDP-L-Rha biosynthesis, Glc-1P => dTDP-L-Rha (module M00793, complete in this genome)]
(1) D-Glucose 1-phosphate <=> dTDP-glucose. dTTP + D-Glucose 1-phosphate <=> Diphosphate + dTDP-glucose (R02328, EC 2.7.7.24). Catalysed by glucose-1-phosphate thymidylyltransferase: M062_27230.
(2) dTDP-glucose <=> dTDP-4-oxo-6-deoxy-D-glucose. dTDP-glucose <=> dTDP-4-oxo-6-deoxy-D-glucose + H2O (R06513, EC 4.2.1.46). Catalysed by dTDP-glucose 4,6-dehydratase: M062_27220.
(3) dTDP-4-oxo-6-deoxy-D-glucose <=> dTDP-4-dehydro-beta-L-rhamnose (R06514, EC 5.1.3.13). Catalysed by dTDP-4-dehydrorhamnose 3,5-epimerase: M062_27235.
(4) dTDP-4-dehydro-beta-L-rhamnose <=> dTDP-L-rhamnose. dTDP-L-rhamnose + NADP+ <=> dTDP-4-dehydro-beta-L-rhamnose + NADPH + H+ (R02777, EC 1.1.1.133). Catalysed by dTDP-4-dehydrorhamnose reductase: M062_21465, M062_27225.

[Phenylalanine biosynthesis, chorismate => phenylpyruvate => phenylalanine (module M00024, complete in this genome)]
(1) Chorismate <=> Prephenate (R01715, EC 5.4.99.5). Catalysed by chorismate mutase: M062_27340; chorismate mutase / prephenate dehydratase: M062_16910.
(2) Prephenate <=> Phenylpyruvate. Prephenate <=> Phenylpyruvate + H2O + CO2 (R01373, EC 4.2.1.51, 4.2.1.91). Catalysed by cyclohexadienyl dehydratase: M062_18535; chorismate mutase / prephenate dehydratase: M062_16910.
(3) Phenylpyruvate <=> L-Phenylalanine. L-Phenylalanine + 2-Oxoglutarate <=> Phenylpyruvate + L-Glutamate (R00694, EC 2.6.1.1, 2.6.1.57, 2.6.1.9). Catalysed by aspartate aminotransferase: M062_04240; histidinol-phosphate aminotransferase: M062_13160, M062_16905, M062_23420; aromatic-amino-acid transaminase: M062_16790.

[Tyrosine biosynthesis, chorismate => arogenate => tyrosine (module M00040, complete in this genome)]
(1) Chorismate <=> Prephenate. Reaction R01715 (M062_27340, M062_16910), as in step 1 of module M00024.
(2) Prephenate <=> L-Arogenate. Oxaloacetate + L-Arogenate <=> L-Aspartate + Prephenate (R01731, EC 2.6.1.57). Catalysed by aromatic-amino-acid transaminase: M062_16790.
(3) L-Arogenate <=> L-Tyrosine. L-Arogenate + NAD+ <=> L-Tyrosine + CO2 + NADH + H+ (R00732, EC 1.3.1.43). Catalysed by cyclohexadieny/prephenate dehydrogenase / 3-phosphoshikimate 1-carboxyvinyltransferase: M062_16900.

[Cysteine biosynthesis, serine => cysteine (module M00021, complete in this genome)]
(1) L-Serine <=> O-Acetyl-L-serine. L-Serine + Acetyl-CoA <=> O-Acetyl-L-serine + CoA (R00586, EC 2.3.1.30). Catalysed by serine O-acetyltransferase: M062_20165.
